Cysteine and methionine metabolism in an organism or community that the file does not name
Subsystem of AAA023J06_SEED_model (joshamilton/Hamilton_acI_2017), a genome-scale metabolic model of an organism or community that the file does not name. It holds 3 reactions and 5 genes.
The model file names no subsystems; reactions are grouped by the subsystem or pathway that their identifiers have in BiGG, VMH, KEGG or MetaCyc, so a group may be only a fragment of its pathway.

1. 5-Methyltetrahydrofolate:L-homocysteine S-methyltransferase, EC 2.1.1.14
   5-Methyltetrahydrofolate + Homocysteine <=> L-Methionine + Tetrahydrofolate  (cytosol_0)
   Genes: AAA023J06_CDS_826 or AAA023J06_CDS_885

2. serine O-acetyltransferase, EC 2.3.1.30
   L-Serine + Acetyl-CoA => CoA + O-Acetyl-L-serine  (cytosol_0)
   Genes: AAA023J06_CDS_1153

3. O3-Acetyl-L-serine acetate-lyase (adding hydrogen sulfide), EC 2.5.1.47
   H2S + O-Acetyl-L-serine => H+ + L-Cysteine + Acetate  (cytosol_0)
   Genes: AAA023J06_CDS_970 or AAA023J06_CDS_1154